Generated from BioCyc Pathway/Genome Database (bernardnguyen/RetSynth): Reactions with no subsystem (part 2 of 43)
Organism: an organism or community that the file does not name
8972 reactions and 2146 genes.

226. 2.2.1.4-RXN-CPD-15318/CPD-255//1-DEOXY-D-ALTRO-HEPTULOSE-7-PHOSPHATE/ACETALD.65.
   alpha-D-ribose 5-phosphate + (S)-acetoin <=> 1-deoxy-D-altro-heptulose 7-phosphate + acetaldehyde  (CCO-CYTOSOL)

227. 2.2.1.4-RXN-CPD-15318/ACETOIN//1-DEOXY-D-ALTRO-HEPTULOSE-7-PHOSPHATE/ACETALD.65.
   alpha-D-ribose 5-phosphate + acetoin <=> 1-deoxy-D-altro-heptulose 7-phosphate + acetaldehyde  (CCO-CYTOSOL)

228. 2.2.1.4-RXN-CPD-16551/CPD-255//1-DEOXY-D-ALTRO-HEPTULOSE-7-PHOSPHATE/ACETALD.65.
   beta-D-ribose 5-phosphate + (S)-acetoin <=> 1-deoxy-D-altro-heptulose 7-phosphate + acetaldehyde  (CCO-CYTOSOL)

229. 2.2.1.4-RXN-CPD-16551/ACETOIN//1-DEOXY-D-ALTRO-HEPTULOSE-7-PHOSPHATE/ACETALD.65.
   beta-D-ribose 5-phosphate + acetoin <=> 1-deoxy-D-altro-heptulose 7-phosphate + acetaldehyde  (CCO-CYTOSOL)

230. 2.2.1.4-RXN-CPD-15895/CPD-10353//1-DEOXY-D-ALTRO-HEPTULOSE-7-PHOSPHATE/ACETALD.67.
   keto-D-ribose 5-phosphate + (R)-acetoin <=> 1-deoxy-D-altro-heptulose 7-phosphate + acetaldehyde  (CCO-CYTOSOL)

231. 2.2.1.4-RXN-CPD-15895/CPD-255//1-DEOXY-D-ALTRO-HEPTULOSE-7-PHOSPHATE/ACETALD.65.
   keto-D-ribose 5-phosphate + (S)-acetoin <=> 1-deoxy-D-altro-heptulose 7-phosphate + acetaldehyde  (CCO-CYTOSOL)

232. 2.2.1.4-RXN-CPD-15895/ACETOIN//1-DEOXY-D-ALTRO-HEPTULOSE-7-PHOSPHATE/ACETALD.65.
   keto-D-ribose 5-phosphate + acetoin <=> 1-deoxy-D-altro-heptulose 7-phosphate + acetaldehyde  (CCO-CYTOSOL)

233. 2.2.1.4-RXN-RIBOSE-5P/CPD-10353//1-DEOXY-D-ALTRO-HEPTULOSE-7-PHOSPHATE/ACETALD.67.
   D-ribose 5-phosphate + (R)-acetoin <=> 1-deoxy-D-altro-heptulose 7-phosphate + acetaldehyde  (CCO-CYTOSOL)

234. 2.2.1.4-RXN-RIBOSE-5P/CPD-255//1-DEOXY-D-ALTRO-HEPTULOSE-7-PHOSPHATE/ACETALD.65.
   D-ribose 5-phosphate + (S)-acetoin <=> 1-deoxy-D-altro-heptulose 7-phosphate + acetaldehyde  (CCO-CYTOSOL)

235. 2.2.1.4-RXN
   D-ribose 5-phosphate + acetoin <=> 1-deoxy-D-altro-heptulose 7-phosphate + acetaldehyde  (CCO-CYTOSOL)

236. Ethanolamine-phosphate phospho-lyase (deaminating), EC 4.2.3.2
   H2O + O-phosphoethanolamine <=> ammonium + phosphate + acetaldehyde  (CCO-CYTOSOL)

237. NDMA-dependent alcohol dehydrogenase, EC 1.1.99.36
   ethanol + an oxidized electron acceptor <=> acetaldehyde + a reduced electron acceptor  (CCO-CYTOSOL)
   Genes: () or (G-12007)

238. RXN-8092, EC 1.2.3.1
   acetaldehyde + oxygen + H2O => H+ + acetate + hydrogen peroxide  (CCO-CYTOSOL)
   Genes: (HS06489) or (G-11422) or (G-11423) or (G-11424) or (G-11425) or (G-11426)

239. TRANS-RXN0-567
   acetate [CCO-CYTOSOL] <=> acetate [CCO-PERI-BAC]

240. Na+/Acetate symport (periplasm)
   acetate [CCO-PERI-BAC] => acetate [CCO-CYTOSOL]
   Genes: b4067

241. N-Acetyl-L-aspartate amidohydrolase, EC 3.5.1.15
   N-acetyl-L-aspartate + H2O <=> L-aspartate + acetate  (CCO-CYTOSOL)
   Genes: HS03094

242. BC1960, EC 3.5.1.104
   a peptidoglycan + H2O <=> a deacetylated peptidoglycan + acetate  (CCO-CYTOSOL)
   Genes: G-11875

243. 5-HYDROXYPENTANOATE-COA-TRANSFERASE-RXN, EC 2.8.3.14
   5-hydroxypentanoate + acetyl-CoA <=> 5-hydroxypentanoyl-CoA + acetate  (CCO-CYTOSOL)

244. RXN-1408
   indole + acetate + an oxidized electron acceptor <=> indole-3-acetate + a reduced electron acceptor  (CCO-CYTOSOL)

245. 1.14.99.38-RXN
   cholesterol + a reduced electron acceptor + oxygen => 25-hydroxycholesterol + an oxidized electron acceptor + H2O  (CCO-CYTOSOL)
   Genes: HS06462

246. RXN-3462
   nitrite + 2 a reduced electron acceptor + H+ <=> hydroxylamine + H2O + 2 an oxidized electron acceptor  (CCO-CYTOSOL)
   Genes: (G-11743) or ()

247. 1.17.99.1-RXN
   4-methylphenol + H2O + 2 an oxidized electron acceptor <=> 4-hydroxybenzaldehyde + 2 a reduced electron acceptor  (CCO-CYTOSOL)
   Genes: () or (G-44168 and G-44167)

248. estradiol 6beta-hydroxylase, EC 1.14.99.11
   oxygen + a reduced electron acceptor + 17beta-estradiol => H2O + an oxidized electron acceptor + 6beta-Hydroxyestradiol-17beta  (CCO-CYTOSOL)

249. RXN-16704, EC 1.3.99.37
   dihydrobisanhydrobacterioruberin + an oxidized electron acceptor <=> bisanhydrobacterioruberin + a reduced electron acceptor  (CCO-CYTOSOL)

250. RXN-16711, EC 4.2.1.161
   bacterioruberin <=> bisanhydrobacterioruberin + 2 H2O  (CCO-CYTOSOL)

251. RXN-16710
   monoanhydrobacterioruberin <=> bisanhydrobacterioruberin + H2O  (CCO-CYTOSOL)

252. RXN-11168
   demethylmenaquinol-11 + an oxidized electron acceptor <=> demethylmenaquinone-11 + a reduced electron acceptor  (CCO-CYTOSOL)

253. RXN-12242-CPD-7526/CPD-9969//CPD-7496/CPD-12120.38., EC 1.3.5.6
   9,9'-di-cis-zeta-carotene + 2 demethylmenaquinone-11 <=> prolycopene + 2 demethylmenaquinol-11  (CCO-CYTOSOL)
   Genes: (AT3G04870) or (G-12034)

254. RXN-18023-CPD-17077/CPD-9969/WATER//CPD-17079/CPD-12120/PROTON.53.
   (-)-dehydrodiconiferyl acid + 2 demethylmenaquinone-11 + H2O <=> (-)-dehydrodiconiferyl acid carboxylate + 2 demethylmenaquinol-11 + H+  (CCO-CYTOSOL)
   Genes: SLG_09500

255. 1.10.99.2-RXN-CPD-7229/CPD-9969/PROTON//CPD-12120/NICOTINAMIDE_RIBOSE.56., EC 1.10.5.1
   1-(beta-D-ribofuranosyl)-1,4-dihydronicotinamide + demethylmenaquinone-11 + H+ <=> demethylmenaquinol-11 + 1-(beta-D ribofuranosyl)nicotinamide  (CCO-CYTOSOL)

256. RXN-18002-SO3/HS/CPD-9969/PROTON//S2O3/CPD-12120.39.
   sulfite + hydrogen sulfide + demethylmenaquinone-11 + H+ <=> thiosulfate + demethylmenaquinol-11  (CCO-CYTOSOL)

257. RXN-11237-FORMATE/CPD-9969/PROTON//CARBON-DIOXIDE/CPD-12120.50., EC 1.1.5.6
   formate + demethylmenaquinone-11 + H+ <=> CO2 + demethylmenaquinol-11  (CCO-CYTOSOL)

258. RXN-18025-CPD-18963/CPD-9969/WATER//CPD-18965/CPD-12120/PROTON.53.
   (+)-dehydrodiconiferyl acid + 2 demethylmenaquinone-11 + H2O <=> (+)-dehydrodiconiferyl acid carboxylate + 2 demethylmenaquinol-11 + H+  (CCO-CYTOSOL)
   Genes: SLG_09480

259. 1.6.99.5-RXN-NADH/CPD-9969/PROTON//NAD/CPD-12120.36., EC 1.6.5.11
   NADH + demethylmenaquinone-11 + H+ <=> NAD+ + demethylmenaquinol-11  (CCO-CYTOSOL)

260. RXN-18025-CPD-18963/CPD-9723/WATER//CPD-18965/CPD-12128/PROTON.53.
   (+)-dehydrodiconiferyl acid + 2 menaquinone-11 + H2O <=> (+)-dehydrodiconiferyl acid carboxylate + 2 menaquinol-11 + H+  (CCO-CYTOSOL)
   Genes: SLG_09480

261. RXN-12242-CPD-7526/CPD-9723//CPD-7496/CPD-12128.38., EC 1.3.5.6
   9,9'-di-cis-zeta-carotene + 2 menaquinone-11 <=> prolycopene + 2 menaquinol-11  (CCO-CYTOSOL)
   Genes: (AT3G04870) or (G-12034)

262. RXN-18023-CPD-17077/CPD-9723/WATER//CPD-17079/CPD-12128/PROTON.53.
   (-)-dehydrodiconiferyl acid + 2 menaquinone-11 + H2O <=> (-)-dehydrodiconiferyl acid carboxylate + 2 menaquinol-11 + H+  (CCO-CYTOSOL)
   Genes: SLG_09500

263. 1.12.5.1-RXN-CPD-9723/HYDROGEN-MOLECULE//CPD-12128.38.
   menaquinone-11 + H2 <=> menaquinol-11  (CCO-CYTOSOL)

264. 1.10.99.2-RXN-CPD-7229/CPD-9723/PROTON//CPD-12128/NICOTINAMIDE_RIBOSE.56., EC 1.10.5.1
   1-(beta-D-ribofuranosyl)-1,4-dihydronicotinamide + menaquinone-11 + H+ <=> menaquinol-11 + 1-(beta-D ribofuranosyl)nicotinamide  (CCO-CYTOSOL)

265. RXN-18002-SO3/HS/CPD-9723/PROTON//S2O3/CPD-12128.39.
   sulfite + hydrogen sulfide + menaquinone-11 + H+ <=> thiosulfate + menaquinol-11  (CCO-CYTOSOL)

266. RXN-11237-FORMATE/CPD-9723/PROTON//CARBON-DIOXIDE/CPD-12128.50., EC 1.1.5.6
   formate + menaquinone-11 + H+ <=> CO2 + menaquinol-11  (CCO-CYTOSOL)

267. RXN-11160
   menaquinol-11 + an oxidized electron acceptor <=> menaquinone-11 + a reduced electron acceptor  (CCO-CYTOSOL)

268. RXN-17551-CPD-19314/CPD-9723//CPD-18965/CPD-12128/PROTON.47.
   (+)-dehydrodiconiferyl acid gem-diol + menaquinone-11 => (+)-dehydrodiconiferyl acid carboxylate + menaquinol-11 + H+  (CCO-CYTOSOL)
   Genes: SLG_09480

269. 1.6.99.5-RXN-NADH/CPD-9723/PROTON//NAD/CPD-12128.36., EC 1.6.5.11
   NADH + menaquinone-11 + H+ <=> NAD+ + menaquinol-11  (CCO-CYTOSOL)

270. RXN-18025-CPD-18963/CPD-9724/WATER//CPD-18965/CPD-12124/PROTON.53.
   (+)-dehydrodiconiferyl acid + 2 menaquinone-6 + H2O <=> (+)-dehydrodiconiferyl acid carboxylate + 2 menaquinol-6 + H+  (CCO-CYTOSOL)
   Genes: SLG_09480

271. RXN-12242-CPD-7526/CPD-9724//CPD-7496/CPD-12124.38., EC 1.3.5.6
   9,9'-di-cis-zeta-carotene + 2 menaquinone-6 <=> prolycopene + 2 menaquinol-6  (CCO-CYTOSOL)
   Genes: (AT3G04870) or (G-12034)

272. RXN-11155
   menaquinol-6 + an oxidized electron acceptor <=> menaquinone-6 + a reduced electron acceptor  (CCO-CYTOSOL)

273. RXN-18023-CPD-17077/CPD-9724/WATER//CPD-17079/CPD-12124/PROTON.53.
   (-)-dehydrodiconiferyl acid + 2 menaquinone-6 + H2O <=> (-)-dehydrodiconiferyl acid carboxylate + 2 menaquinol-6 + H+  (CCO-CYTOSOL)
   Genes: SLG_09500

274. 1.12.5.1-RXN-CPD-9724/HYDROGEN-MOLECULE//CPD-12124.38.
   menaquinone-6 + H2 <=> menaquinol-6  (CCO-CYTOSOL)

275. 1.10.99.2-RXN-CPD-7229/CPD-9724/PROTON//CPD-12124/NICOTINAMIDE_RIBOSE.56., EC 1.10.5.1
   1-(beta-D-ribofuranosyl)-1,4-dihydronicotinamide + menaquinone-6 + H+ <=> menaquinol-6 + 1-(beta-D ribofuranosyl)nicotinamide  (CCO-CYTOSOL)

276. RXN-18002-SO3/HS/CPD-9724/PROTON//S2O3/CPD-12124.39.
   sulfite + hydrogen sulfide + menaquinone-6 + H+ <=> thiosulfate + menaquinol-6  (CCO-CYTOSOL)

277. RXN-11237-FORMATE/CPD-9724/PROTON//CARBON-DIOXIDE/CPD-12124.50., EC 1.1.5.6
   formate + menaquinone-6 + H+ <=> CO2 + menaquinol-6  (CCO-CYTOSOL)

278. 1.6.99.5-RXN-NADH/CPD-9724/PROTON//NAD/CPD-12124.36., EC 1.6.5.11
   NADH + menaquinone-6 + H+ <=> NAD+ + menaquinol-6  (CCO-CYTOSOL)

279. RXN-18002-SO3/HS/CPD-9728/PROTON//S2O3/REDUCED-MENAQUINONE.49.
   sulfite + hydrogen sulfide + menaquinone-8 + H+ <=> thiosulfate + menaquinol-8  (CCO-CYTOSOL)

280. RXN-12242-CPD-7526/CPD-9728//CPD-7496/REDUCED-MENAQUINONE.48., EC 1.3.5.6
   9,9'-di-cis-zeta-carotene + 2 menaquinone-8 <=> prolycopene + 2 menaquinol-8  (CCO-CYTOSOL)
   Genes: (AT3G04870) or (G-12034)

281. RXN-12242-CPD-7526/CPD-9731//CPD-7496/CPD-12117.38., EC 1.3.5.6
   9,9'-di-cis-zeta-carotene + 2 demethylmenaquinone-7 <=> prolycopene + 2 demethylmenaquinol-7  (CCO-CYTOSOL)
   Genes: (AT3G04870) or (G-12034)

282. RXN-18023-CPD-17077/CPD-9731/WATER//CPD-17079/CPD-12117/PROTON.53.
   (-)-dehydrodiconiferyl acid + 2 demethylmenaquinone-7 + H2O <=> (-)-dehydrodiconiferyl acid carboxylate + 2 demethylmenaquinol-7 + H+  (CCO-CYTOSOL)
   Genes: SLG_09500

283. RXN-11164
   demethylmenaquinol-7 + an oxidized electron acceptor <=> demethylmenaquinone-7 + a reduced electron acceptor  (CCO-CYTOSOL)

284. RXN-17551-CPD-19314/CPD-9731//CPD-18965/CPD-12117/PROTON.47.
   (+)-dehydrodiconiferyl acid gem-diol + demethylmenaquinone-7 => (+)-dehydrodiconiferyl acid carboxylate + demethylmenaquinol-7 + H+  (CCO-CYTOSOL)
   Genes: SLG_09480

285. 1.10.99.2-RXN-CPD-7229/CPD-9731/PROTON//CPD-12117/NICOTINAMIDE_RIBOSE.56., EC 1.10.5.1
   1-(beta-D-ribofuranosyl)-1,4-dihydronicotinamide + demethylmenaquinone-7 + H+ <=> demethylmenaquinol-7 + 1-(beta-D ribofuranosyl)nicotinamide  (CCO-CYTOSOL)

286. RXN-18002-SO3/HS/CPD-9731/PROTON//S2O3/CPD-12117.39.
   sulfite + hydrogen sulfide + demethylmenaquinone-7 + H+ <=> thiosulfate + demethylmenaquinol-7  (CCO-CYTOSOL)

287. RXN-11237-FORMATE/CPD-9731/PROTON//CARBON-DIOXIDE/CPD-12117.50., EC 1.1.5.6
   formate + demethylmenaquinone-7 + H+ <=> CO2 + demethylmenaquinol-7  (CCO-CYTOSOL)

288. RXN-18025-CPD-18963/CPD-9731/WATER//CPD-18965/CPD-12117/PROTON.53.
   (+)-dehydrodiconiferyl acid + 2 demethylmenaquinone-7 + H2O <=> (+)-dehydrodiconiferyl acid carboxylate + 2 demethylmenaquinol-7 + H+  (CCO-CYTOSOL)
   Genes: SLG_09480

289. 1.6.99.5-RXN-NADH/CPD-9731/PROTON//NAD/CPD-12117.36., EC 1.6.5.11
   NADH + demethylmenaquinone-7 + H+ <=> NAD+ + demethylmenaquinol-7  (CCO-CYTOSOL)

290. RXN-18025-CPD-18963/CPD-9732/WATER//CPD-18965/CPD-12116/PROTON.53.
   (+)-dehydrodiconiferyl acid + 2 demethylmenaquinone-6 + H2O <=> (+)-dehydrodiconiferyl acid carboxylate + 2 demethylmenaquinol-6 + H+  (CCO-CYTOSOL)
   Genes: SLG_09480

291. RXN-12242-CPD-7526/CPD-9732//CPD-7496/CPD-12116.38., EC 1.3.5.6
   9,9'-di-cis-zeta-carotene + 2 demethylmenaquinone-6 <=> prolycopene + 2 demethylmenaquinol-6  (CCO-CYTOSOL)
   Genes: (AT3G04870) or (G-12034)

292. RXN-18023-CPD-17077/CPD-9732/WATER//CPD-17079/CPD-12116/PROTON.53.
   (-)-dehydrodiconiferyl acid + 2 demethylmenaquinone-6 + H2O <=> (-)-dehydrodiconiferyl acid carboxylate + 2 demethylmenaquinol-6 + H+  (CCO-CYTOSOL)
   Genes: SLG_09500

293. 1.10.99.2-RXN-CPD-7229/CPD-9732/PROTON//CPD-12116/NICOTINAMIDE_RIBOSE.56., EC 1.10.5.1
   1-(beta-D-ribofuranosyl)-1,4-dihydronicotinamide + demethylmenaquinone-6 + H+ <=> demethylmenaquinol-6 + 1-(beta-D ribofuranosyl)nicotinamide  (CCO-CYTOSOL)

294. RXN-18002-SO3/HS/CPD-9732/PROTON//S2O3/CPD-12116.39.
   sulfite + hydrogen sulfide + demethylmenaquinone-6 + H+ <=> thiosulfate + demethylmenaquinol-6  (CCO-CYTOSOL)

295. RXN-11237-FORMATE/CPD-9732/PROTON//CARBON-DIOXIDE/CPD-12116.50., EC 1.1.5.6
   formate + demethylmenaquinone-6 + H+ <=> CO2 + demethylmenaquinol-6  (CCO-CYTOSOL)

296. RXN-11163
   demethylmenaquinol-6 + an oxidized electron acceptor <=> demethylmenaquinone-6 + a reduced electron acceptor  (CCO-CYTOSOL)

297. RXN-17551-CPD-19314/CPD-9732//CPD-18965/CPD-12116/PROTON.47.
   (+)-dehydrodiconiferyl acid gem-diol + demethylmenaquinone-6 => (+)-dehydrodiconiferyl acid carboxylate + demethylmenaquinol-6 + H+  (CCO-CYTOSOL)
   Genes: SLG_09480

298. 1.6.99.5-RXN-NADH/CPD-9732/PROTON//NAD/CPD-12116.36., EC 1.6.5.11
   NADH + demethylmenaquinone-6 + H+ <=> NAD+ + demethylmenaquinol-6  (CCO-CYTOSOL)

299. RXN-18025-CPD-18963/CPD-9733/WATER//CPD-18965/CPD-12118/PROTON.53.
   (+)-dehydrodiconiferyl acid + 2 demethylmenaquinone-9 + H2O <=> (+)-dehydrodiconiferyl acid carboxylate + 2 demethylmenaquinol-9 + H+  (CCO-CYTOSOL)
   Genes: SLG_09480

300. RXN-12242-CPD-7526/CPD-9733//CPD-7496/CPD-12118.38., EC 1.3.5.6
   9,9'-di-cis-zeta-carotene + 2 demethylmenaquinone-9 <=> prolycopene + 2 demethylmenaquinol-9  (CCO-CYTOSOL)
   Genes: (AT3G04870) or (G-12034)

301. RXN-18023-CPD-17077/CPD-9733/WATER//CPD-17079/CPD-12118/PROTON.53.
   (-)-dehydrodiconiferyl acid + 2 demethylmenaquinone-9 + H2O <=> (-)-dehydrodiconiferyl acid carboxylate + 2 demethylmenaquinol-9 + H+  (CCO-CYTOSOL)
   Genes: SLG_09500

302. 1.10.99.2-RXN-CPD-7229/CPD-9733/PROTON//CPD-12118/NICOTINAMIDE_RIBOSE.56., EC 1.10.5.1
   1-(beta-D-ribofuranosyl)-1,4-dihydronicotinamide + demethylmenaquinone-9 + H+ <=> demethylmenaquinol-9 + 1-(beta-D ribofuranosyl)nicotinamide  (CCO-CYTOSOL)

303. RXN-18002-SO3/HS/CPD-9733/PROTON//S2O3/CPD-12118.39.
   sulfite + hydrogen sulfide + demethylmenaquinone-9 + H+ <=> thiosulfate + demethylmenaquinol-9  (CCO-CYTOSOL)

304. RXN-11237-FORMATE/CPD-9733/PROTON//CARBON-DIOXIDE/CPD-12118.50., EC 1.1.5.6
   formate + demethylmenaquinone-9 + H+ <=> CO2 + demethylmenaquinol-9  (CCO-CYTOSOL)

305. 1.6.99.5-RXN-NADH/CPD-9733/PROTON//NAD/CPD-12118.36., EC 1.6.5.11
   NADH + demethylmenaquinone-9 + H+ <=> NAD+ + demethylmenaquinol-9  (CCO-CYTOSOL)

306. RXN-11166
   demethylmenaquinol-9 + an oxidized electron acceptor <=> demethylmenaquinone-9 + a reduced electron acceptor  (CCO-CYTOSOL)

307. RXN-17551-CPD-19314/CPD-9733//CPD-18965/CPD-12118/PROTON.47.
   (+)-dehydrodiconiferyl acid gem-diol + demethylmenaquinone-9 => (+)-dehydrodiconiferyl acid carboxylate + demethylmenaquinol-9 + H+  (CCO-CYTOSOL)
   Genes: SLG_09480

308. RXN-18025-CPD-18963/CPD-9968/WATER//CPD-18965/CPD-12119/PROTON.53.
   (+)-dehydrodiconiferyl acid + 2 demethylmenaquinone-10 + H2O <=> (+)-dehydrodiconiferyl acid carboxylate + 2 demethylmenaquinol-10 + H+  (CCO-CYTOSOL)
   Genes: SLG_09480

309. RXN-12242-CPD-7526/CPD-9968//CPD-7496/CPD-12119.38., EC 1.3.5.6
   9,9'-di-cis-zeta-carotene + 2 demethylmenaquinone-10 <=> prolycopene + 2 demethylmenaquinol-10  (CCO-CYTOSOL)
   Genes: (AT3G04870) or (G-12034)

310. RXN-18023-CPD-17077/CPD-9968/WATER//CPD-17079/CPD-12119/PROTON.53.
   (-)-dehydrodiconiferyl acid + 2 demethylmenaquinone-10 + H2O <=> (-)-dehydrodiconiferyl acid carboxylate + 2 demethylmenaquinol-10 + H+  (CCO-CYTOSOL)
   Genes: SLG_09500

311. RXN-11167
   demethylmenaquinol-10 + an oxidized electron acceptor <=> demethylmenaquinone-10 + a reduced electron acceptor  (CCO-CYTOSOL)

312. RXN-17551-CPD-19314/CPD-9968//CPD-18965/CPD-12119/PROTON.47.
   (+)-dehydrodiconiferyl acid gem-diol + demethylmenaquinone-10 => (+)-dehydrodiconiferyl acid carboxylate + demethylmenaquinol-10 + H+  (CCO-CYTOSOL)
   Genes: SLG_09480

313. 1.10.99.2-RXN-CPD-7229/CPD-9968/PROTON//CPD-12119/NICOTINAMIDE_RIBOSE.56., EC 1.10.5.1
   1-(beta-D-ribofuranosyl)-1,4-dihydronicotinamide + demethylmenaquinone-10 + H+ <=> demethylmenaquinol-10 + 1-(beta-D ribofuranosyl)nicotinamide  (CCO-CYTOSOL)

314. RXN-18002-SO3/HS/CPD-9968/PROTON//S2O3/CPD-12119.39.
   sulfite + hydrogen sulfide + demethylmenaquinone-10 + H+ <=> thiosulfate + demethylmenaquinol-10  (CCO-CYTOSOL)

315. RXN-11237-FORMATE/CPD-9968/PROTON//CARBON-DIOXIDE/CPD-12119.50., EC 1.1.5.6
   formate + demethylmenaquinone-10 + H+ <=> CO2 + demethylmenaquinol-10  (CCO-CYTOSOL)

316. 1.6.99.5-RXN-NADH/CPD-9968/PROTON//NAD/CPD-12119.36., EC 1.6.5.11
   NADH + demethylmenaquinone-10 + H+ <=> NAD+ + demethylmenaquinol-10  (CCO-CYTOSOL)

317. RXN-18002-SO3/HS/CPD-9970/PROTON//S2O3/CPD-12121.39.
   sulfite + hydrogen sulfide + demethylmenaquinone-12 + H+ <=> thiosulfate + demethylmenaquinol-12  (CCO-CYTOSOL)

318. RXN-12242-CPD-7526/CPD-9970//CPD-7496/CPD-12121.38., EC 1.3.5.6
   9,9'-di-cis-zeta-carotene + 2 demethylmenaquinone-12 <=> prolycopene + 2 demethylmenaquinol-12  (CCO-CYTOSOL)
   Genes: (AT3G04870) or (G-12034)

319. RXN-18023-CPD-17077/CPD-9970/WATER//CPD-17079/CPD-12121/PROTON.53.
   (-)-dehydrodiconiferyl acid + 2 demethylmenaquinone-12 + H2O <=> (-)-dehydrodiconiferyl acid carboxylate + 2 demethylmenaquinol-12 + H+  (CCO-CYTOSOL)
   Genes: SLG_09500

320. 1.10.99.2-RXN-CPD-7229/CPD-9970/PROTON//CPD-12121/NICOTINAMIDE_RIBOSE.56., EC 1.10.5.1
   1-(beta-D-ribofuranosyl)-1,4-dihydronicotinamide + demethylmenaquinone-12 + H+ <=> demethylmenaquinol-12 + 1-(beta-D ribofuranosyl)nicotinamide  (CCO-CYTOSOL)

321. RXN-11237-FORMATE/CPD-9970/PROTON//CARBON-DIOXIDE/CPD-12121.50., EC 1.1.5.6
   formate + demethylmenaquinone-12 + H+ <=> CO2 + demethylmenaquinol-12  (CCO-CYTOSOL)

322. RXN-18025-CPD-18963/CPD-9970/WATER//CPD-18965/CPD-12121/PROTON.53.
   (+)-dehydrodiconiferyl acid + 2 demethylmenaquinone-12 + H2O <=> (+)-dehydrodiconiferyl acid carboxylate + 2 demethylmenaquinol-12 + H+  (CCO-CYTOSOL)
   Genes: SLG_09480

323. 1.6.99.5-RXN-NADH/CPD-9970/PROTON//NAD/CPD-12121.36., EC 1.6.5.11
   NADH + demethylmenaquinone-12 + H+ <=> NAD+ + demethylmenaquinol-12  (CCO-CYTOSOL)

324. RXN-11169
   demethylmenaquinol-12 + an oxidized electron acceptor <=> demethylmenaquinone-12 + a reduced electron acceptor  (CCO-CYTOSOL)

325. RXN-17551-CPD-19314/CPD-9970//CPD-18965/CPD-12121/PROTON.47.
   (+)-dehydrodiconiferyl acid gem-diol + demethylmenaquinone-12 => (+)-dehydrodiconiferyl acid carboxylate + demethylmenaquinol-12 + H+  (CCO-CYTOSOL)
   Genes: SLG_09480

326. RXN-18025-CPD-18963/CPD-9971/WATER//CPD-18965/CPD-12122/PROTON.53.
   (+)-dehydrodiconiferyl acid + 2 demethylmenaquinone-13 + H2O <=> (+)-dehydrodiconiferyl acid carboxylate + 2 demethylmenaquinol-13 + H+  (CCO-CYTOSOL)
   Genes: SLG_09480

327. RXN-12242-CPD-7526/CPD-9971//CPD-7496/CPD-12122.38., EC 1.3.5.6
   9,9'-di-cis-zeta-carotene + 2 demethylmenaquinone-13 <=> prolycopene + 2 demethylmenaquinol-13  (CCO-CYTOSOL)
   Genes: (AT3G04870) or (G-12034)

328. RXN-18023-CPD-17077/CPD-9971/WATER//CPD-17079/CPD-12122/PROTON.53.
   (-)-dehydrodiconiferyl acid + 2 demethylmenaquinone-13 + H2O <=> (-)-dehydrodiconiferyl acid carboxylate + 2 demethylmenaquinol-13 + H+  (CCO-CYTOSOL)
   Genes: SLG_09500

329. 1.10.99.2-RXN-CPD-7229/CPD-9971/PROTON//CPD-12122/NICOTINAMIDE_RIBOSE.56., EC 1.10.5.1
   1-(beta-D-ribofuranosyl)-1,4-dihydronicotinamide + demethylmenaquinone-13 + H+ <=> demethylmenaquinol-13 + 1-(beta-D ribofuranosyl)nicotinamide  (CCO-CYTOSOL)

330. RXN-11170
   demethylmenaquinol-13 + an oxidized electron acceptor <=> demethylmenaquinone-13 + a reduced electron acceptor  (CCO-CYTOSOL)

331. RXN-17551-CPD-19314/CPD-9971//CPD-18965/CPD-12122/PROTON.47.
   (+)-dehydrodiconiferyl acid gem-diol + demethylmenaquinone-13 => (+)-dehydrodiconiferyl acid carboxylate + demethylmenaquinol-13 + H+  (CCO-CYTOSOL)
   Genes: SLG_09480

332. RXN-18002-SO3/HS/CPD-9971/PROTON//S2O3/CPD-12122.39.
   sulfite + hydrogen sulfide + demethylmenaquinone-13 + H+ <=> thiosulfate + demethylmenaquinol-13  (CCO-CYTOSOL)

333. RXN-11237-FORMATE/CPD-9971/PROTON//CARBON-DIOXIDE/CPD-12122.50., EC 1.1.5.6
   formate + demethylmenaquinone-13 + H+ <=> CO2 + demethylmenaquinol-13  (CCO-CYTOSOL)

334. 1.6.99.5-RXN-NADH/CPD-9971/PROTON//NAD/CPD-12122.36., EC 1.6.5.11
   NADH + demethylmenaquinone-13 + H+ <=> NAD+ + demethylmenaquinol-13  (CCO-CYTOSOL)

335. RXN-18002-SO3/HS/PLASTOQUINONE-9/PROTON//S2O3/CPD-12829.46.
   sulfite + hydrogen sulfide + plastoquinone-9 + H+ <=> thiosulfate + plastoquinol-9  (CCO-CYTOSOL)

336. RXN-12242-CPD-7526/PLASTOQUINONE-9//CPD-7496/CPD-12829.45., EC 1.3.5.6
   9,9'-di-cis-zeta-carotene + 2 plastoquinone-9 <=> prolycopene + 2 plastoquinol-9  (CCO-CYTOSOL)
   Genes: (AT3G04870) or (G-12034)

337. RXN-18023-CPD-17077/PLASTOQUINONE-9/WATER//CPD-17079/CPD-12829/PROTON.60.
   (-)-dehydrodiconiferyl acid + 2 plastoquinone-9 + H2O <=> (-)-dehydrodiconiferyl acid carboxylate + 2 plastoquinol-9 + H+  (CCO-CYTOSOL)
   Genes: SLG_09500

338. RXN-15337
   plastoquinol-9 + an oxidized electron acceptor <=> plastoquinone-9 + a reduced electron acceptor  (CCO-CYTOSOL)

339. RXN-16822
   a uridine in tRNA + GTP + taurine + H2O + a 5,10-methylene-tetrahydrofolate + an oxidized electron acceptor <=> a 5-taurinomethyluridine in tRNA + GDP + phosphate + a 7,8-dihydrofolate + 2 H+ + a reduced electron acceptor  (CCO-CYTOSOL)
   Genes: YMR023C and YGL236C

340. 1.14.99.12-RXN
   androst-4-ene-3,17-dione + oxygen + a reduced electron acceptor => testololactone + H2O + an oxidized electron acceptor  (CCO-CYTOSOL)

341. RXN-17487, EC 1.3.99.-
   3,8-divinyl protochlorophyllide a + an oxidized electron acceptor <=> chlorophyll c2 + a reduced electron acceptor  (CCO-CYTOSOL)

342. L-selenocysteine selenide-lyase (L-alanine-forming), EC 4.4.1.16
   L-selenocysteine + a reduced electron acceptor => L-alanine + selenide + an oxidized electron acceptor + 2 H+  (CCO-CYTOSOL)
   Genes: b1680

343. RXN-12858
   4,5-seco-dopa + an oxidized electron acceptor <=> stizolobate + a reduced electron acceptor  (CCO-CYTOSOL)

344. RXN-17953, EC 1.97.1.-
   1,1,-dichloroethene + a reduced electron acceptor => chloroethene + chloride + an oxidized electron acceptor + H+  (CCO-CYTOSOL)
   Genes: G-3901

345. 1.4.99.5-RXN
   glycine + 2 an oxidized electron acceptor <=> hydrogen cyanide + CO2 + 2 a reduced electron acceptor  (CCO-CYTOSOL)
   Genes: G-6163 and G-6164 and G-6165

346. 2-step phytoene desaturase (ambiguous), EC 1.3.99.26
   all-trans-zeta-carotene + 2 an oxidized electron acceptor <=> all-trans-lycopene + 2 a reduced electron acceptor  (CCO-CYTOSOL)
   Genes: (G-11939) or (MXAN_7517) or (G-12166) or (NCU00552)

347. RXN-11402, EC 5.2.1.-
   7',9'-cis-lycopene <=> all-trans-lycopene  (CCO-CYTOSOL)
   Genes: (AT1G06820) or (G-9408)

348. 15-cis-phytoene:acceptor oxidoreductase (lycopene-forming), EC 1.3.99.31
   15-cis-phytoene + 4 an oxidized electron acceptor <=> all-trans-lycopene + 4 a reduced electron acceptor  (CCO-CYTOSOL)
   Genes: (G-11939) or (G-12166) or (NCU00552)

349. RXN-11944, EC 1.8.99.5
   a [DsrC]-S-sulfanyl-L-cysteine + 3 H2O + 3 an oxidized electron acceptor <=> sulfite + a [DsrC protein] with an intramolecular disulfide bond + 3 a reduced electron acceptor + 2 H+  (CCO-CYTOSOL)
   Genes: G-9511 and G-9512

350. glutaryl-CoA dehydrogenase (non-decarboxylating), EC 1.3.99.32
   glutaryl-CoA + an oxidized electron acceptor <=> (E)-glutaconyl-CoA + a reduced electron acceptor  (CCO-CYTOSOL)

351. alkan-1-ol dehydrogenase (acceptor), EC 1.1.99.20
   a primary alcohol + an oxidized electron acceptor <=> an aldehyde + a reduced electron acceptor  (CCO-CYTOSOL)

352. aldehyde oxidase, EC 1.2.3.1
   oxygen + H2O + an aldehyde => a carboxylate + hydrogen peroxide + H+  (CCO-CYTOSOL)
   Genes: (G-11426) or (G-11425) or (G-11424) or (G-11423) or (G-11422) or (HS06489)

353. 3.5.1.82-RXN
   an N-acyl-D-glutamate + H2O <=> a carboxylate + D-glutamate  (CCO-CYTOSOL)

354. AAA-1, EC 3.5.1.13
   an anilide + H2O <=> aniline + a carboxylate + H+  (CCO-CYTOSOL)

355. 4-Aminobenzoate carboxy-lyase, EC 4.1.1.24
   H+ + 4-aminobenzoate <=> aniline + CO2  (CCO-CYTOSOL)

356. N,N-dimethyl-1,4-phenylenediamine, aniline:NADP+ oxidoreductase, EC 1.7.1.6
   N,N'-dimethyl-p-phenylenediamine + aniline + 2 NADP+ <=> 4-dimethylaminophenylazobenzene + 2 NADPH + 2 H+  (CCO-CYTOSOL)

357. 1.6.6.12-RXN, EC 1.7.1.11
   4-dimethylaminophenylazobenzene + NADP+ + H2O <=> 4-(dimethylamino)phenylazoxybenzene + NADPH + H+  (CCO-CYTOSOL)

358. 2-Aminobenzoate carboxy-lyase, EC 4.1.1.24
   H+ + anthranilate <=> aniline + CO2  (CCO-CYTOSOL)

359. 3-acylpyruvate acylhydrolase, EC 3.7.1.5
   a 3-acylpyruvate + H2O <=> a carboxylate + pyruvate + H+  (CCO-CYTOSOL)

360. 3.5.1.81-RXN
   an N-acylated-D-amino acid + H2O <=> a D-amino acid + a carboxylate  (CCO-CYTOSOL)

361. acyl coenzyme A synthetase (guanosine diphosphate forming), EC 6.2.1.10
   a carboxylate + coenzyme A + GTP => an acyl-CoA + GDP + phosphate  (CCO-CYTOSOL)

362. 2.3.1.62-RXN
   a 2-acyl 1-lyso-phosphatidylcholine + an acyl-CoA <=> a phosphatidylcholine + coenzyme A  (CCO-CYTOSOL)

363. 2.3.1.83-RXN
   a dolichol + a phosphatidylcholine <=> an acyldolichol + a 1-acyl-sn-glycero-3-phosphocholine  (CCO-CYTOSOL)

364. lysolecithin 2,3-acylmutase, EC 5.4.1.1
   a 2-acyl 1-lyso-phosphatidylcholine <=> a 1-acyl-sn-glycero-3-phosphocholine  (CCO-CYTOSOL)

365. 2.3.1.43-RXN
   a sterol + a phosphatidylcholine <=> a 1-acyl-sn-glycero-3-phosphocholine + a steryl-ester  (CCO-CYTOSOL)

366. acylcholesterol lipase, EC 3.1.1.13
   H2O + a steryl-ester => a fatty acid + a sterol + H+  (CCO-CYTOSOL)
   Genes: (YKL140W) or (HS01328)

367. S-adenosyl-L-methionine:fatty-acid O-methyltransferase, EC 2.1.1.15
   a fatty acid + S-adenosyl-L-methionine => S-adenosyl-L-homocysteine + a fatty acid-methyl ester  (CCO-CYTOSOL)

368. GcSM deacylase, EC 3.5.1.109
   a D-glucosyl-N-acylsphingosine + H2O <=> a fatty acid + O-glucosyl-sphingosine  (CCO-CYTOSOL)

369. 2.7.8.27-RXN
   a ceramide + a phosphatidylcholine <=> a sphingomyelin + a 1,2-diacyl-sn-glycerol  (CCO-CYTOSOL)
   Genes: (MGI:2444110) or (MGI:1921692)

370. RXN-16282
   an L-1-phosphatidylethanolamine + a lipid A + H+ <=> a 1,2-diacyl-sn-glycerol + a lipid A 4'-(2-aminoethyl diphosphate)  (CCO-CYTOSOL)

371. 2.3.1.77-RXN
   a 3beta-hydroxysteroid + a triacyl-sn-glycerol <=> a 3-beta-hydroxysteroid ester + a 1,2-diacyl-sn-glycerol  (CCO-CYTOSOL)

372. 3-(beta-D-galactosyl)-1,2-diacyl-sn-glycerol:3-(beta-D-galactosyl)-1,2-diacyl-sn-glycerol beta-D-galactosyltransferase, EC 2.4.1.-
   2 a 1,2-diacyl-3-O-(beta-D-galactopyranosyl)-sn-glycerol <=> an alpha,beta-digalactosyldiacylglycerol + a 1,2-diacyl-sn-glycerol  (CCO-CYTOSOL)

373. RXN-16284
   an L-1-phosphatidylethanolamine + a lipid A 1-(2-aminoethyl diphosphate) + H+ <=> a 1,2-diacyl-sn-glycerol + a lipid A 1,4'-bis(2-aminoethyl diphosphate)  (CCO-CYTOSOL)

374. 3.1.4.47-RXN, EC 4.6.1.14
   6-(alpha-D-glucosaminyl)-1-phosphatidyl-1D-myo-inositol + H+ <=> 6-(alpha-D-glucosaminyl)-1D-myo-inositol 1,2-cyclic phosphate + a 1,2-diacyl-sn-glycerol + H+  (CCO-CYTOSOL)

375. RXN-16283
   an L-1-phosphatidylethanolamine + a lipid A + H+ <=> a 1,2-diacyl-sn-glycerol + a lipid A 1-(2-aminoethyl diphosphate)  (CCO-CYTOSOL)

376. beta,beta digalactosyldiacylglycerol galactosyltransferase, EC 2.4.1.184
   a 1,2-diacyl-3-O-(beta-D-galactopyranosyl)-sn-glycerol + a 1,2-diacyl-3-O-[beta-D-galactosyl-(1->6)-beta-D-galactosyl]-sn-glycerol <=> a trigalactosyldiacylglycerol + a 1,2-diacyl-sn-glycerol  (CCO-CYTOSOL)

377. CDP-choline:N-acylsphingosine cholinephosphotransferase, EC 2.7.8.3
   a ceramide + CDP-choline <=> a sphingomyelin + CMP + H+  (CCO-CYTOSOL)

378. neutral sphingomyelinase, EC 3.1.4.12
   a sphingomyelin + H2O => a ceramide + phosphocholine + H+  (CCO-CYTOSOL)
   Genes: (MGI:98325) or (MGI:1927578) or (MGI:1278330) or (MGI:3027917) or (MGI:1924876)

379. acyl-CoA:sphingosine N-acyltransferase, EC 2.3.1.24
   an acyl-CoA + a sphingoid base <=> a ceramide + coenzyme A + H+  (CCO-CYTOSOL)

380. ATP:ceramide 1-phosphotransferase, EC 2.7.1.138
   a ceramide + ATP <=> a ceramide 1-phosphate + ADP + H+  (CCO-CYTOSOL)

381. ADPRibase-Mn, EC 3.6.1.53
   CDP-choline + H2O <=> CMP + phosphocholine + 2 H+  (CCO-CYTOSOL)

382. sphingomyelin ceramide-phosphohydrolase, EC 3.1.4.41
   H2O + a sphingomyelin => a ceramide 1-phosphate + choline + H+  (CCO-CYTOSOL)

383. 3'-Phosphoadenylylsulfate:choline sulfotransferase, EC 2.8.2.6
   choline + 3'-phosphoadenylyl-sulfate <=> adenosine 3',5'-bisphosphate + H+ + choline sulfate  (CCO-CYTOSOL)

384. 3'-Phosphoadenylylsulfate:taurolithocholate sulfotransferase, EC 2.8.2.14
   taurolithocholate + 3'-phosphoadenylyl-sulfate <=> adenosine 3',5'-bisphosphate + H+ + taurolithocholate sulfate  (CCO-CYTOSOL)

385. 3'-phosphoadenylyl-sulfate:glycolithocholate sulfotransferase, EC 2.8.2.14
   glycolithocholate + 3'-phosphoadenylyl-sulfate <=> adenosine 3',5'-bisphosphate + H+ + glycolithocholate 3-sulfate  (CCO-CYTOSOL)

386. RXN-14843, EC 2.8.2.36
   3'-phosphoadenylyl-sulfate + desulfo-A47934 <=> adenosine 3',5'-bisphosphate + A47934 + H+  (CCO-CYTOSOL)

387. RXN-701, EC 1.8.1.-
   3'-phosphoadenylyl-sulfate + NADPH <=> adenosine 3',5'-bisphosphate + H+ + sulfite + NADP+  (CCO-CYTOSOL)

388. RXN-15618, EC 1.8.98.3
   hydrogen sulfide + 3 an oxidized coenzyme F420 + 3 H2O <=> sulfite + 3 a reduced coenzyme F420 + 2 H+  (CCO-CYTOSOL)

389. 8-hydroxy-5-deazaflavin-reducing hydrogenase, EC 1.12.98.1
   an oxidized coenzyme F420 + H2 <=> a reduced coenzyme F420  (CCO-CYTOSOL)
   Genes: G-9709 and G-9710 and G-9711

390. D-glucose-6-phosphate:F420 1-oxidoreductase, EC 1.1.98.2
   beta-D-glucose 6-phosphate + an oxidized coenzyme F420 <=> 6-phospho D-glucono-1,5-lactone + a reduced coenzyme F420  (CCO-CYTOSOL)
   Genes: Rv0407

391. RXN-16652-ALPHA-GLC-6-P/NAD//D-6-P-GLUCONO-DELTA-LACTONE/NADH/PROTON.59., EC 1.1.1.388
   alpha-D-glucose 6-phosphate + NAD+ <=> 6-phospho D-glucono-1,5-lactone + NADH + H+  (CCO-CYTOSOL)

392. RXN-16652-GLC-6-P/NAD//D-6-P-GLUCONO-DELTA-LACTONE/NADH/PROTON.53., EC 1.1.1.388
   beta-D-glucose 6-phosphate + NAD+ <=> 6-phospho D-glucono-1,5-lactone + NADH + H+  (CCO-CYTOSOL)

393. G6PDH1, EC 1.1.1.388
   D-glucopyranose 6-phosphate + NAD+ <=> 6-phospho D-glucono-1,5-lactone + NADH + H+  (CCO-CYTOSOL)

394. RXN-14819-GLC-6-P/NAD//D-6-P-GLUCONO-DELTA-LACTONE/NADH/PROTON.53., EC 1.1.1.363
   beta-D-glucose 6-phosphate + NAD+ <=> 6-phospho D-glucono-1,5-lactone + NADH + H+  (CCO-CYTOSOL)

395. RXN-14819-ALPHA-GLC-6-P/NAD//D-6-P-GLUCONO-DELTA-LACTONE/NADH/PROTON.59., EC 1.1.1.363
   alpha-D-glucose 6-phosphate + NAD+ <=> 6-phospho D-glucono-1,5-lactone + NADH + H+  (CCO-CYTOSOL)

396. RXN-14819, EC 1.1.1.363
   D-glucopyranose 6-phosphate + NAD(P)+ <=> 6-phospho D-glucono-1,5-lactone + NAD(P)H + H+  (CCO-CYTOSOL)

397. RXN-14819-GLC-6-P/NAD-P-OR-NOP//D-6-P-GLUCONO-DELTA-LACTONE/NADH-P-OR-NOP/PROTON.71., EC 1.1.1.363
   beta-D-glucose 6-phosphate + NAD(P)+ <=> 6-phospho D-glucono-1,5-lactone + NAD(P)H + H+  (CCO-CYTOSOL)

398. RXN-14819-ALPHA-GLC-6-P/NAD-P-OR-NOP//D-6-P-GLUCONO-DELTA-LACTONE/NADH-P-OR-NOP/PROTON.77., EC 1.1.1.363
   alpha-D-glucose 6-phosphate + NAD(P)+ <=> 6-phospho D-glucono-1,5-lactone + NAD(P)H + H+  (CCO-CYTOSOL)

399. RXN-14819-GLC-6-P/NADP//D-6-P-GLUCONO-DELTA-LACTONE/NADPH/PROTON.55., EC 1.1.1.363
   beta-D-glucose 6-phosphate + NADP+ <=> 6-phospho D-glucono-1,5-lactone + NADPH + H+  (CCO-CYTOSOL)

400. RXN-14819-ALPHA-GLC-6-P/NADP//D-6-P-GLUCONO-DELTA-LACTONE/NADPH/PROTON.61., EC 1.1.1.363
   alpha-D-glucose 6-phosphate + NADP+ <=> 6-phospho D-glucono-1,5-lactone + NADPH + H+  (CCO-CYTOSOL)

401. D-Mannonate:NAD+ 6-oxidoreductase, EC 1.1.1.131
   NAD(P)+ + D-mannonate <=> D-mannuronate + NAD(P)H + H+  (CCO-CYTOSOL)

402. L-(+)-glycol:NAD(P) oxidoreductase, EC 1.1.1.185
   an L-glycol + NAD(P)+ <=> a 2-hydroxycarbonyl compound + NAD(P)H + H+  (CCO-CYTOSOL)

403. RXN-14245, EC 1.5.1.34
   tetrahydrobiopterin + NAD(P)+ <=> 6,7-dihydrobiopterin + NAD(P)H + H+  (CCO-CYTOSOL)

404. 1.5.1.34-RXN
   a 6,7-dihydropteridine + NAD(P)H + H+ => a 5,6,7,8-tetrahydropteridine + NAD(P)+  (CCO-CYTOSOL)
   Genes: (b2552) or (b0578) or (HS07746)

405. RXN-14961, EC 1.16.1.10
   2 an Fe(II)-siderophore + NAD(P)+ + H+ <=> 2 an Fe(III)-siderophore + NAD(P)H  (CCO-CYTOSOL)

406. Dus1p, EC 1.3.1.88
   a uracil17 in tRNA + NAD(P)H + H+ => a 5,6-dihydrouracil17 in tRNA + NAD(P)+  (CCO-CYTOSOL)
   Genes: YML080W

407. 1.6.4.4-RXN, EC 1.8.1.8
   a protein dithiol + NAD(P)+ <=> a protein disulfide + NAD(P)H + H+  (CCO-CYTOSOL)

408. Dus4p, EC 1.3.1.90
   a uracil20b in tRNA + NAD(P)H + H+ => a 5,6-dihydrouracil20b in tRNA + NAD(P)+  (CCO-CYTOSOL)
   Genes: YLR405W

409. Pyruvaldehyde:NAD+ oxidoreductase, EC 1.2.1.5
   an aldehyde + NAD(P)+ + H2O <=> a carboxylate + NAD(P)H + 2 H+  (CCO-CYTOSOL)

410. 3.5.5.1-RXN
   a nitrile + 2 H2O <=> a carboxylate + ammonium  (CCO-CYTOSOL)
   Genes: G-9023

411. 6-N-acyl-L-lysine amidohydrolase, EC 3.5.1.17
   an N6acyl-L-lysine + H2O <=> a carboxylate + L-lysine  (CCO-CYTOSOL)

412. Acylase I, EC 3.5.1.14
   an N-acylated aliphatic-L-amino acid + H2O <=> a carboxylate + an aliphatic L-amino acid  (CCO-CYTOSOL)
   Genes: HS03800

413. 3.5.1.83-RXN
   an N-acyl-D-aspartate + H2O <=> a carboxylate + D-aspartate  (CCO-CYTOSOL)

414. L-Aspartate racemase, EC 5.1.1.13
   L-aspartate <=> D-aspartate  (CCO-CYTOSOL)
   Genes: G-11869

415. 6.3.1.12-RXN
   ditrans,octacis-undecaprenyldiphospho-N-acetyl-(N-acetylglucosaminyl)muramoyl-L-alanyl-gamma-D-glutamyl-L-lysyl-D-alanyl-D-alanine + D-aspartate + ATP => H+ + ditrans,octacis-undecaprenyldiphospho-N-acetyl-(N-acetylglucosaminyl)muramoyl-L-alanyl-gamma-D-glutamyl-N-(beta-D-asparatyl)-L-lysyl-D-alanyl-D-alanine + ADP + phosphate  (CCO-CYTOSOL)
   Genes: EfaeDRAFT_0086

416. D-Aspartate:oxygen oxidoreductase (deaminating), EC 1.4.3.1, 1.4.3.15
   oxygen + H2O + D-aspartate => ammonium + hydrogen peroxide + oxaloacetate  (CCO-CYTOSOL)
   Genes: G-11057

417. RXN-9771
   H+ + 2-iminosuccinate + H2O <=> oxaloacetate + ammonium  (CCO-CYTOSOL)

418. 2.6.1.35-RXN
   oxaloacetate + glycine <=> L-aspartate + glyoxylate  (CCO-CYTOSOL)

419. ORNITHINE--OXO-ACID-AMINOTRANSFERASE-RXN-L-ORNITHINE/GLYOX//GLY/L-GLUTAMATE_GAMMA-SEMIALDEHYDE.54., EC 2.6.1.13
   L-ornithine + glyoxylate <=> glycine + L-glutamate-5-semialdehyde  (CCO-CYTOSOL)
   Genes: G-277

420. S-adenosyl-L-methionine:glycine N-methyltransferase [betaine-forming], EC 2.1.1.162
   3 S-adenosyl-L-methionine + glycine => 3 S-adenosyl-L-homocysteine + glycine betaine + 3 H+  (CCO-CYTOSOL)

421. RXN-11886-CPD-12860/DIMETHYL-GLYCINE//5-ALPHA-CHOLESTA-724-DIEN-3-BETA-OL/BETAINE.72., EC 2.1.1.-
   4alpha-methyl-5alpha-cholesta-7,24-dien-3beta-ol + dimethylglycine <=> 5alpha-cholesta-7,24-dien-3beta-ol + glycine betaine  (CCO-CYTOSOL)

422. RXN-4181-CPD-4101/DIMETHYL-GLYCINE//EPISTEROL/BETAINE.45., EC 2.1.1.-
   24-methylenelophenol + dimethylglycine <=> episterol + glycine betaine  (CCO-CYTOSOL)

423. RXN-4101-CPD-696/DIMETHYL-GLYCINE//CYCLOEUCALENOL/BETAINE.49., EC 2.1.1.-
   24-methylenecycloartanol + dimethylglycine <=> cycloeucalenol + glycine betaine  (CCO-CYTOSOL)

424. glycine betaine:proton antiport
   glycine betaine [CCO-CYTOSOL] + 2 H+ [CCO-PERI-BAC] => glycine betaine [CCO-PERI-BAC] + 2 H+ [CCO-CYTOSOL]
   Genes: b0543

425. Glycine betaine transport via diffusion (extracellular to periplasm)
   glycine betaine [CCO-EXTRACELLULAR] <=> glycine betaine [CCO-PERI-BAC]
   Genes: (b0929) or (b2215)

426. betaine (glycine betaine) transport in/out via proton symport
   H+ [CCO-PERI-BAC] + glycine betaine [CCO-PERI-BAC] => H+ [CCO-CYTOSOL] + glycine betaine [CCO-CYTOSOL]
   Genes: b4111

427. RXN-4208-CPD-4124/DIMETHYL-GLYCINE//CPD-4125/BETAINE.44., EC 2.1.1.-
   24-ethylidenelophenol + dimethylglycine <=> avenasterol + glycine betaine  (CCO-CYTOSOL)

428. RXN-11875-CPD-12850/BETAINE//CYCLOARTENOL/DIMETHYL-GLYCINE.49., EC 2.1.1.-
   4alpha,14alpha-dimethyl-9beta,19-cyclo-5alpha-cholest-24-en-3beta-ol + glycine betaine <=> cycloartenol + dimethylglycine  (CCO-CYTOSOL)

429. RXN-11946, EC 1.14.13.-
   cycloartenol + NADH + oxygen + H+ => 4alpha-hydroxymethyl,4beta,14alpha-dimethyl-9beta,19-cyclo-5alpha-cholest-24-en-3beta-ol + NAD+ + H2O  (CCO-CYTOSOL)
   Genes: AT4G12110

430. RXN-11947, EC 1.14.13.-
   4alpha-hydroxymethyl,4beta,14alpha-dimethyl-9beta,19-cyclo-5alpha-cholest-24-en-3beta-ol + NADH + oxygen + H+ => 4alpha-formyl,4beta,14alpha-dimethyl-9beta,19-cyclo-5alpha-cholest-24-en-3beta-ol + NAD+ + 2 H2O  (CCO-CYTOSOL)
   Genes: AT4G12110

431. RXN-11948, EC 1.14.13.-
   4alpha-formyl,4beta,14alpha-dimethyl-9beta,19-cyclo-5alpha-cholest-24-en-3beta-ol + NADH + oxygen => 4alpha-carboxy,4beta,14alpha-dimethyl-9beta,19-cyclo-5alpha-cholest-24-en-3beta-ol + NAD+ + H2O  (CCO-CYTOSOL)
   Genes: AT4G12110

432. RXN-11949, EC 1.1.1.-
   4alpha-carboxy,4beta,14alpha-dimethyl-9beta,19-cyclo-5alpha-cholest-24-en-3beta-ol + NAD+ <=> 4alpha,14alpha-dimethyl-9beta,19-cyclo-5alpha-cholest-24-en-3-one + NADH + CO2  (CCO-CYTOSOL)
   Genes: (AT2G26260) or (AT1G47290)

433. RXN-4282, EC 1.3.1.72
   cycloartanol + NADP+ <=> cycloartenol + H+ + NADPH  (CCO-CYTOSOL)

434. N,N-Dimethylglycine:oxygen oxidoreductase (demethylating), EC 1.5.3.10
   dimethylglycine + oxygen + H2O => hydrogen peroxide + formaldehyde + sarcosine  (CCO-CYTOSOL)

435. RXN-17810
   an N1-methyladenine in mRNA + 2-oxoglutarate + oxygen <=> an adenine in mRNA + formaldehyde + succinate + CO2  (CCO-CYTOSOL)